One subsystem of SRR9274835.asm1 (Gibbons-Lab/2021_microbiome_course_data), a genome-scale metabolic model of an organism or community that the file does not name: 3 reactions and 4 genes.
The model file names no subsystems; reactions are grouped by the subsystem or pathway that their identifiers have in BiGG, VMH, KEGG or MetaCyc, so a group may be only a fragment of its pathway.

1. Phosphoribosylamine---glycine ligase, EC 6.3.4.13
   ATP + Glycine + 5-Phospho-beta-D-ribosylamine <=> ADP + N1-(5-Phospho-D-ribosyl)glycinamide + H+ + Phosphate  (cytosol)
   Genes: k141_12_67
   KEGG R04144; MetaNetX MNXR103139

2. Phosphoribosylformylglycinamidine cyclo-ligase, EC 6.3.3.1
   ATP + 2-(Formamido)-N1-(5-phospho-D-ribosyl)acetamidine => ADP + 5-amino-1-(5-phospho-D-ribosyl)imidazole + Phosphate + H+  (cytosol)
   Genes: k141_12_66
   Rhea 23032, 23033; MetaNetX MNXR138720

3. Phosphoribosylaminoimidazole carboxylase  ATP dependent
   5-amino-1-(5-phospho-D-ribosyl)imidazole + ATP + CO2 + H2O => 5-amino-1-(5-phospho-D-ribosyl)imidazole-4-carboxylate + ADP + 2 H+ + Phosphate  (cytosol)
   Genes: k141_12_83 and k141_12_84
   MetaNetX MNXR95643

Subsystem: Purine metabolism (De novo)